AGORA2 Staphylococcus aureus M1076: Pentose phosphate pathway
Organism: Staphylococcus aureus M1076
20 reactions and 19 genes.

reaction | equation | compartment | EC | gene rule | PMID
Deoxyribokinase | ATP + 2-deoxy-D-ribose => 2-deoxy-D-ribose 5-phosphate(2-) + ADP + H+ | cytosol | 2.7.1.15 | U5I_RS16700 | -
2-Deoxy-D-ribose-5-phosphate acetaldehyde-lyase | 2-deoxy-D-ribose 5-phosphate(2-) <=> Acetaldehyde + Glyceraldehyde 3-phosphate | cytosol | 4.1.2.4 | U5I_RS12600 or U5I_RS16060 | -
Transaldolase | Glyceraldehyde 3-phosphate + Sedoheptulose 7-phosphate <=> D-Erythrose 4-phosphate + D-Fructose 6-phosphate | cytosol | 2.2.1.2 | 1158464.3.1328_41.peg | -
Sedoheptulose 1,7-bisphosphate D-glyceraldehyde-3-phosphate-lyase | Sedoheptulose 1,7-bisphosphate <=> Dihydroxyacetone phosphate + D-Erythrose 4-phosphate | cytosol | 4.1.2.13 | U5I_RS12540 or U5I_RS14900 | -
Transketolase | D-Erythrose 4-phosphate + D-xylulose 5-phosphate(2-) <=> D-Fructose 6-phosphate + Glyceraldehyde 3-phosphate | cytosol | 2.2.1.1 | 1158464.3.836_42.peg | -
Transketolase | alpha-D-Ribose 5-phosphate + D-xylulose 5-phosphate(2-) <=> Glyceraldehyde 3-phosphate + Sedoheptulose 7-phosphate | cytosol | 2.2.1.1 | 1158464.3.836_42.peg | -
ATPSedoheptulose 7-phosphate 1-phosphotransferase | ATP + Sedoheptulose 7-phosphate => ADP + H+ + Sedoheptulose 1,7-bisphosphate | cytosol | 2.7.1.11 | U5I_RS10350 | -
2-Deoxy-D-Ribose 1-Phosphate 1, 5-Phosphomutase Ec:5.4.2.7 | 2-Deoxy-D-ribose 1-phosphate <=> 2-deoxy-D-ribose 5-phosphate(2-) | cytosol | 5.4.2.7 | U5I_RS16065 | -
glucose 6-phosphate dehydrogenase | D-Glucose 6-phosphate + NADP+ => 6-phospho-D-glucono-1,5-lactone + H+ + NADPH | cytosol | - | U5I_RS09420 | -
6-Phosphogluconolactonase | 6-phospho-D-glucono-1,5-lactone + H2O => 6-Phospho-D-gluconate + H+ | cytosol | 3.1.1.31 | 1158464.3.1471_32.peg | -
Phosphogluconate Dehydrogenase | 6-Phospho-D-gluconate + NADP+ => CO2 + NADPH + D-ribulose 5-phosphate(2-) | cytosol | 1.1.1.351, 1.1.1.44 | 1158464.3.1066_18.peg | -
Ribulose 5-Phosphate 3-Epimerase | D-ribulose 5-phosphate(2-) <=> D-xylulose 5-phosphate(2-) | cytosol | 5.1.3.1 | U5I_RS07720 | -
Ribose-5-Phosphate Isomerase | alpha-D-Ribose 5-phosphate <=> D-ribulose 5-phosphate(2-) | cytosol | 5.3.1.6 | U5I_RS13580 | -
gluconokinase | ATP + D-gluconate => 6-Phospho-D-gluconate + ADP + H+ | cytosol | 2.7.1.12 | U5I_RS14400 | -
Phosphopentomutase | alpha-D-Ribose 1-phosphate <=> alpha-D-Ribose 5-phosphate | cytosol | 5.4.2.-, 5.4.2.2, 5.4.2.7 | U5I_RS16065 | -
Phosphoribosylpyrophosphate Synthetase | ATP + alpha-D-Ribose 5-phosphate <=> AMP + H+ + 5-Phospho-alpha-D-ribose 1-diphosphate | cytosol | 2.7.6.1 | U5I_RS04210 | -
Ribokinase | ATP + D-ribose => ADP + H+ + alpha-D-Ribose 5-phosphate | cytosol | 2.7.1.15 | U5I_RS16700 | -
D-Ribulokinase | ATP + D-ribulose => ADP + H+ + D-ribulose 5-phosphate(2-) | cytosol | 2.7.1.47 | U5I_RS04540 | -
L-ribulokinase (L-ribulose) | ATP + L-Ribulose => ADP + H+ + L-Ribulose 5-phosphate | cytosol | 2.7.1.16 | U5I_RS04540 | -
Xylitol Dehydrogenase (D-Xyulose-Forming) | NAD+ + xylitol <=> H+ + NADH + D-xylulose | cytosol | 1.1.1.9 | U5I_RS16620 or U5I_RS16640 | -